A KEGG organism pathway
Organism: Domibacillus sp. DTU_2020_1001157_1_SI_ALB_TIR_016 (Prokaryotes > Bacteria > Bacilli > Domibacillus) (part 6 of 8)
Projected from a reference pathway through KEGG orthologs, so not all of it need apply to this organism.

Further reactions:
- 2-Oxoglutarate <=> L-Glutamate. 2 L-Glutamate + NADP+ <=> L-Glutamine + 2-Oxoglutarate + NADPH + H+ (R00114, EC 1.4.1.13). Catalysed by glutamate synthase (NADPH) large chain: gltB; glutamate synthase (NADPH) small chain: RRU94_09520, RRU94_22060.
- L-Glutamate <=> (S)-1-Pyrroline-5-carboxylate. (S)-1-Pyrroline-5-carboxylate + NAD+ + 2 H2O <=> L-Glutamate + NADH + H+ (R00707, EC 1.2.1.88). Catalysed by 1-pyrroline-5-carboxylate dehydrogenase: pruA.
- 2-Oxoglutarate <=> L-Glutamate. L-Glutamate + NAD+ + H2O <=> 2-Oxoglutarate + Ammonia + NADH + H+ (R00243, EC 1.4.1.2). Catalysed by glutamate dehydrogenase: RRU94_00685, RRU94_06670, RRU94_07580, RRU94_09300, RRU94_12760, RRU94_24005.
- Glyoxylate <=> Glycolate. Glycolate + NADP+ <=> Glyoxylate + NADPH + H+ (R00465, EC 1.1.1.79). Catalysed by glyoxylate/hydroxypyruvate/2-ketogluconate reductase: RRU94_08950.
- (4R)-4-Hydroxy-2-oxoglutarate <=> L-erythro-4-Hydroxyglutamate. L-erythro-4-Hydroxyglutamate + 2-Oxoglutarate <=> (4R)-4-Hydroxy-2-oxoglutarate + L-Glutamate (R05052, EC 2.6.1.1). Catalysed by aspartate aminotransferase: RRU94_15270.
- L-erythro-4-Hydroxyglutamate <=> L-1-Pyrroline-3-hydroxy-5-carboxylate. L-1-Pyrroline-3-hydroxy-5-carboxylate + NAD+ + 2 H2O <=> L-erythro-4-Hydroxyglutamate + NADH + H+ (R04444, EC 1.2.1.88). Catalysed by 1-pyrroline-5-carboxylate dehydrogenase: pruA.
- L-erythro-4-Hydroxyglutamate <=> L-1-Pyrroline-3-hydroxy-5-carboxylate. L-1-Pyrroline-3-hydroxy-5-carboxylate + NADP+ + 2 H2O <=> L-erythro-4-Hydroxyglutamate + NADPH + H+ (R04445, EC 1.2.1.88). Catalysed by 1-pyrroline-5-carboxylate dehydrogenase: pruA.
- L-erythro-4-Hydroxyglutamate <=> L-4-Hydroxyglutamate semialdehyde. L-erythro-4-Hydroxyglutamate + NADH + H+ <=> L-4-Hydroxyglutamate semialdehyde + NAD+ + H2O (R05051, EC 1.2.1.88). Catalysed by 1-pyrroline-5-carboxylate dehydrogenase: pruA.
- (4R)-4-Hydroxy-2-oxoglutarate <=> L-erythro-4-Hydroxyglutamate. D-Aspartate + (4R)-4-Hydroxy-2-oxoglutarate <=> Oxaloacetate + L-erythro-4-Hydroxyglutamate (R05053, EC 2.6.1.21). Catalysed by D-alanine transaminase: dat (RRU94_09500).
- Glyoxylate <=> Glycolate. Glycolate + Acceptor <=> Glyoxylate + Reduced acceptor (R00476, EC 1.1.99.14). Catalysed by glycolate dehydrogenase FAD-linked subunit: RRU94_18745; glycolate dehydrogenase iron-sulfur subunit: RRU94_18740.
- Pyridoxine <=> Pyridoxine phosphate. ATP + Pyridoxine <=> ADP + Pyridoxine phosphate (R01909, EC 2.7.1.35). Catalysed by pyridoxine kinase: pdxK (RRU94_09650).
- L-Threonine <=> L-2-Amino-3-oxobutanoic acid. L-Threonine + NAD+ <=> L-2-Amino-3-oxobutanoic acid + NADH + H+ (R01465, EC 1.1.1.103). Catalysed by threonine 3-dehydrogenase: RRU94_03615.
- alpha-Aminopropiononitrile <=> Alanine. alpha-Aminopropiononitrile + 2 H2O <=> Alanine + Ammonia (R03542, EC 3.5.5.1). Catalysed by nitrilase: RRU94_03300.
- gamma-Amino-gamma-cyanobutanoate <=> Glutamate. gamma-Amino-gamma-cyanobutanoate + 2 H2O <=> Glutamate + Ammonia (R01887, EC 3.5.5.1). Catalysed by nitrilase: RRU94_03300.
- L-Aspartate <=> D-Aspartate (R00491, EC 5.1.1.13). Catalysed by aspartate racemase: RRU94_01310.
- Acetate <=> Acetyl adenylate. ATP + Acetate <=> Diphosphate + Acetyl adenylate (R00316, EC 6.2.1.1). Catalysed by acetyl-CoA synthetase: RRU94_04700, acsA.
- Acetyl adenylate <=> Acetyl-CoA. Acetyl adenylate + CoA <=> AMP + Acetyl-CoA (R00236, EC 6.2.1.1). Catalysed by acetyl-CoA synthetase: RRU94_04700, acsA.
- Acetaldehyde <=> Acetate. Acetaldehyde + NADP+ + H2O <=> Acetate + NADPH + H+ (R00711, EC 1.2.1.-). Catalysed by aldehyde dehydrogenase: adh (RRU94_16315).
- Acetaldehyde <=> Phosphonoacetaldehyde. Phosphonoacetaldehyde + H2O <=> Acetaldehyde + Orthophosphate (R00747, EC 3.11.1.1). Catalysed by phosphonoacetaldehyde hydrolase: RRU94_00460.
- (S)-Lactate <=> Lactoyl-CoA. Lactoyl-CoA + Propanoate <=> (S)-Lactate + Propanoyl-CoA (R01449, EC 2.8.3.1). Catalysed by propionate CoA-transferase: RRU94_18850.
- Acetyl phosphate <=> Acetate. Acetyl phosphate + H2O <=> Acetate + Orthophosphate (R00317, EC 3.6.1.7). Catalysed by acylphosphatase: RRU94_24690.
- Pyruvate <=> (S)-Lactate. (S)-Lactate + NAD+ <=> Pyruvate + NADH + H+ (R00703, EC 1.1.1.27). Catalysed by L-lactate dehydrogenase: RRU94_08730, RRU94_24660.
- Pyruvate <=> L-Cysteine. L-Cysteine + H2O <=> Hydrogen sulfide + Pyruvate + Ammonia (R00782, EC 4.4.1.13). Catalysed by cysteine-S-conjugate beta-lyase: metC; cysteine-S-conjugate beta-lyase: RRU94_12735.
- L-Cystine <=> Thiocysteine. L-Cystine + H2O <=> Pyruvate + Ammonia + Thiocysteine (R02408, EC 4.4.1.13). Catalysed by cysteine-S-conjugate beta-lyase: metC; cysteine-S-conjugate beta-lyase: RRU94_12735.
- L-Cysteate <=> 3-Sulfopyruvate. L-Cysteate + 2-Oxoglutarate <=> 3-Sulfopyruvate + L-Glutamate (R02433, EC 2.6.1.1). Catalysed by aspartate aminotransferase: RRU94_15270.
- Pyruvate <=> D-Alanine. D-Alanine + 2-Oxoglutarate <=> Pyruvate + D-Glutamate (R01148, EC 2.6.1.21). Catalysed by D-alanine transaminase: dat.
- D-Alanine <=> D-Alanyl-D-alanine. ATP + 2 D-Alanine <=> ADP + Orthophosphate + D-Alanyl-D-alanine (R01150, EC 6.3.2.4). Catalysed by D-alanine-D-alanine ligase: RRU94_23400.
- Pyruvate <=> D-Alanine. D-Amino acid + Pyruvate <=> 2-Oxo acid + D-Alanine (R01344, EC 2.6.1.21). Catalysed by D-alanine transaminase: dat.
- Pyruvate <=> Mercaptopyruvate. Mercaptopyruvate + Thioredoxin <=> Hydrogen sulfide + Pyruvate + Thioredoxin disulfide (R03105, EC 2.8.1.2). Catalysed by thiosulfate/3-mercaptopyruvate sulfurtransferase: RRU94_15430.
- 3-Sulfinylpyruvate <=> 3-Sulfino-L-alanine. 3-Sulfino-L-alanine + 2-Oxoglutarate <=> 3-Sulfinylpyruvate + L-Glutamate (R02619, EC 2.6.1.1). Catalysed by aspartate aminotransferase: RRU94_15270.
- L-Cysteine + [Enzyme]-cysteine <=> [Enzyme]-S-sulfanylcysteine. [Enzyme]-cysteine + L-Cysteine <=> [Enzyme]-S-sulfanylcysteine + L-Alanine (R07460, EC 2.8.1.7). Catalysed by cysteine desulfurase: RRU94_13225, RRU94_13835, RRU94_14005.
- Taurine <=> Sulfoacetaldehyde. Taurine + Pyruvate <=> Sulfoacetaldehyde + L-Alanine (R05652, EC 2.6.1.77). Catalysed by taurine-pyruvate aminotransferase: RRU94_03670, RRU94_03695.
- Mercaptopyruvate <=> L-Cysteine. L-Cysteine + 2-Oxoglutarate <=> Mercaptopyruvate + Glutamate (R00896, EC 2.6.1.1). Catalysed by aspartate aminotransferase: RRU94_15270.
- Phosphoenolpyruvate <=> Pyruvate. Nucleoside triphosphate + Pyruvate <=> NDP + Phosphoenolpyruvate (R02320, EC 2.7.1.40). Catalysed by pyruvate kinase: pyk.
- Oxaloacetate <=> L-Aspartate. L-Aspartate + H2O + Oxygen <=> Oxaloacetate + Ammonia + Hydrogen peroxide (R00357, EC 1.4.3.16). Catalysed by L-aspartate oxidase: nadB.
- L-Threonine O-3-phosphate <=> D-1-Aminopropan-2-ol O-phosphate. L-Threonine O-3-phosphate <=> D-1-Aminopropan-2-ol O-phosphate + CO2 (R06530, EC 4.1.1.81). Catalysed by threonine-phosphate decarboxylase: cobD (RRU94_22445).
- Glyoxylate <=> Glycolate. Glycolate + NAD+ <=> Glyoxylate + NADH + H+ (R00717, EC 1.1.1.26). Catalysed by glyoxylate reductase: RRU94_12540, RRU94_18830.
- 2-Oxoglutarate <=> Succinyl-CoA. 2-Oxoglutarate + CoA + NAD+ <=> Succinyl-CoA + CO2 + NADH + H+ (R08549, EC 1.2.1.105). Catalysed by 2-oxoglutarate dehydrogenase E1 component: RRU94_16410; dihydrolipoyl dehydrogenase: lpdA; 2-oxoglutarate dehydrogenase E2 component (dihydrolipoamide succinyltransferase): odhB.
- D-Glutamate <=> D-Glutamine. D-Glutamine + H2O <=> D-Glutamate + Ammonia (R01579, EC 3.5.1.2). Catalysed by glutaminase: RRU94_06660; phosphoribosylformylglycinamidine synthase subunit PurQ / glutaminase: purQ.
- 5'-Methylthioadenosine <=> 5'-S-Methyl-5'-thioinosine. 5'-Methylthioadenosine + H2O <=> 5'-S-Methyl-5'-thioinosine + Ammonia (R09660, EC 3.5.4.31). Catalysed by 5-methylthioadenosine/S-adenosylhomocysteine deaminase: RRU94_24270.
- 2-Hydroxy-6-oxoocta-2,4,7-trienoate <=> 3-Vinylcatechol. 3-Vinylcatechol + Oxygen <=> 2-Hydroxy-6-oxoocta-2,4,7-trienoate (R05404, EC 1.13.11.2). Catalysed by catechol 2,3-dioxygenase: RRU94_11655.
- 2-Methylpropanoyl-CoA <=> 2-Methylprop-2-enoyl-CoA. 2-Methylpropanoyl-CoA + Acceptor <=> 2-Methylprop-2-enoyl-CoA + Reduced acceptor (R02661, EC 1.3.8.1). Catalysed by butyryl-CoA dehydrogenase: RRU94_09765.
- (S)-3-Hydroxyisobutyrate <=> (S)-Methylmalonate semialdehyde. (S)-3-Hydroxyisobutyrate + NAD+ <=> (S)-Methylmalonate semialdehyde + NADH + H+ (R05066, EC 1.1.1.31). Catalysed by 3-hydroxyisobutyrate dehydrogenase: RRU94_04510.
- (S)-Methylmalonate semialdehyde <=> Propanoyl-CoA. (S)-Methylmalonate semialdehyde + CoA + NAD+ <=> Propanoyl-CoA + CO2 + NADH + H+ (R00935, EC 1.2.1.27). Catalysed by malonate-semialdehyde dehydrogenase (acetylating) / methylmalonate-semialdehyde dehydrogenase: RRU94_01985, RRU94_03665, RRU94_12135.
- 2-Methylpropanoyl-CoA <=> [Dihydrolipoyllysine-residue (2-methylpropanoyl)transferase] S-(2-methylpropanoyl)dihydrolipoyllysine. 2-Methylpropanoyl-CoA + Enzyme N6-(dihydrolipoyl)lysine <=> CoA + [Dihydrolipoyllysine-residue (2-methylpropanoyl)transferase] S-(2-methylpropanoyl)dihydrolipoyllysine (R02662, EC 2.3.1.168). Catalysed by 2-oxoisovalerate dehydrogenase E2 component (dihydrolipoyl transacylase): RRU94_14765.
- Phenylpyruvate <=> 2-Hydroxyphenylacetate. Phenylpyruvate + Oxygen <=> 2-Hydroxyphenylacetate + CO2 (R01372, EC 1.13.11.27). Catalysed by 4-hydroxyphenylpyruvate dioxygenase: hppD.
- D-Phenylalanine <=> Phenylpyruvate. D-Phenylalanine + 2-Oxoglutarate <=> Phenylpyruvate + D-Glutamate (R01582, EC 2.6.1.21). Catalysed by D-alanine transaminase: dat.
- L-Phenylalanine <=> Phenylpyruvate. L-Phenylalanine + H2O + NAD+ <=> Phenylpyruvate + Ammonia + NADH + H+ (R00688, EC 1.4.1.20). Catalysed by phenylalanine dehydrogenase: RRU94_00830.
- 2-Phenylacetamide <=> Phenylacetic acid. 2-Phenylacetamide + H2O <=> Phenylacetic acid + Ammonia (R02540, EC 3.5.1.4). Catalysed by amidase: RRU94_00305, RRU94_22395.
- L-Tyrosine <=> 3-(4-Hydroxyphenyl)pyruvate. L-Tyrosine + H2O + NAD+ <=> 3-(4-Hydroxyphenyl)pyruvate + Ammonia + NADH + H+ (R09830, EC 1.4.1.20). Catalysed by phenylalanine dehydrogenase: RRU94_00830.
- 4-Hydroxyphenylacetate <=> 3,4-Dihydroxyphenylacetate. 4-Hydroxyphenylacetate + Oxygen + NADH + H+ <=> 3,4-Dihydroxyphenylacetate + NAD+ + H2O (R02698, EC 1.14.14.9). Catalysed by 4-hydroxyphenylacetate 3-monooxygenase: hpaB (RRU94_04215); FAD reductase [NAD(P)H]: RRU94_06045, RRU94_18790.
- Mandelonitrile <=> Prunasin. Prunasin + H2O <=> Mandelonitrile + D-Glucose (R02558, EC 3.2.1.21). Catalysed by beta-glucosidase: RRU94_01230, RRU94_02610, RRU94_02715, RRU94_04135, RRU94_06255.
- Prunasin <=> Amygdalin. Prunasin + D-Glucose <=> Amygdalin + H2O (R02985, EC 3.2.1.21). Catalysed by beta-glucosidase: RRU94_01230, RRU94_02610, RRU94_02715, RRU94_04135, RRU94_06255.
- Quercetin <=> Isoquercitrin. Isoquercitrin + H2O <=> Quercetin + beta-D-Glucose (R13065, EC 3.2.1.21). Catalysed by beta-glucosidase: RRU94_01230, RRU94_02610, RRU94_02715, RRU94_04135, RRU94_06255.
- Itaconate <=> Itaconyl-CoA. ATP + Itaconate + CoA <=> ADP + Orthophosphate + Itaconyl-CoA (R02404, EC 6.2.1.5). Catalysed by succinyl-CoA synthetase alpha subunit: sucD; succinyl-CoA synthetase beta subunit: sucC.
- Glycerone phosphate <=> Methylglyoxal. Glycerone phosphate <=> Methylglyoxal + Orthophosphate (R01016, EC 4.2.3.3). Catalysed by methylglyoxal synthase: RRU94_15220.
- Glycerone phosphate <=> 2-Deoxy-5-keto-D-gluconic acid 6-phosphate. 2-Deoxy-5-keto-D-gluconic acid 6-phosphate <=> 3-Oxopropanoate + Glycerone phosphate (R05378, EC 4.1.2.29). Catalysed by 6-phospho-5-dehydro-2-deoxy-D-gluconate aldolase: fba (RRU94_01960), fba (RRU94_12175).
- 2-Deoxy-5-keto-D-gluconic acid 6-phosphate <=> 2-Deoxy-5-keto-D-gluconic acid. 2-Deoxy-5-keto-D-gluconic acid + ATP <=> 2-Deoxy-5-keto-D-gluconic acid 6-phosphate + ADP (R05661, EC 2.7.1.92). Catalysed by 5-dehydro-2-deoxygluconokinase: iolC (RRU94_01970), iolC (RRU94_12145).
- D-Ribulose 5-phosphate <=> D-Ribulose. ATP + D-Ribulose <=> ADP + D-Ribulose 5-phosphate (R01526, EC 2.7.1.16). Catalysed by L-ribulokinase: RRU94_03965.
- GTP <=> Guanosine 3'-diphosphate 5'-triphosphate. ATP + GTP <=> AMP + Guanosine 3'-diphosphate 5'-triphosphate (R00429, EC 2.7.6.5). Catalysed by GTP diphosphokinase / guanosine-3',5'-bis(diphosphate) 3'-diphosphatase: RRU94_13960; GTP pyrophosphokinase: RRU94_20855, RRU94_21285.
- Guanosine 3'-diphosphate 5'-triphosphate <=> Guanosine 3',5'-bis(diphosphate). Guanosine 3'-diphosphate 5'-triphosphate + H2O <=> Guanosine 3',5'-bis(diphosphate) + Orthophosphate (R03409, EC 3.6.1.11, 3.6.1.40). Catalysed by exopolyphosphatase / guanosine-5'-triphosphate,3'-diphosphate pyrophosphatase: RRU94_20410.
- Guanosine 3',5'-bis(diphosphate) <=> GDP. Guanosine 3',5'-bis(diphosphate) + H2O <=> GDP + Diphosphate (R00336, EC 3.1.7.2). Catalysed by GTP diphosphokinase / guanosine-3',5'-bis(diphosphate) 3'-diphosphatase: RRU94_13960.
- GDP <=> GTP. GTP + Pyruvate <=> GDP + Phosphoenolpyruvate (R00430, EC 2.7.1.40). Catalysed by pyruvate kinase: pyk.
- 3',5'-Cyclic GMP <=> GMP. 3',5'-Cyclic GMP + H2O <=> GMP (R01234, EC 3.1.4.17). Catalysed by 3',5'-cyclic-nucleotide phosphodiesterase: RRU94_23065.
- Guanine <=> GMP. GMP + Diphosphate <=> Guanine + 5-Phospho-alpha-D-ribose 1-diphosphate (R01229, EC 2.4.2.22, 2.4.2.8). Catalysed by hypoxanthine phosphoribosyltransferase: hpt (RRU94_08110); xanthine phosphoribosyltransferase: RRU94_15345.
- Xanthine <=> Xanthosine 5'-phosphate. Xanthosine 5'-phosphate + Diphosphate <=> Xanthine + 5-Phospho-alpha-D-ribose 1-diphosphate (R02142, EC 2.4.2.22, 2.4.2.8). Catalysed by hypoxanthine phosphoribosyltransferase: hpt; xanthine phosphoribosyltransferase: RRU94_15345.
- Xanthosine 5'-phosphate <=> Xanthosine. Xanthosine 5'-phosphate + H2O <=> Xanthosine + Orthophosphate (R02719, EC 3.1.3.5). Catalysed by 5'-nucleotidase: RRU94_04680.
- Xanthosine <=> Xanthine. Xanthosine + Orthophosphate <=> Xanthine + alpha-D-Ribose 1-phosphate (R02297, EC 2.4.2.1). Catalysed by purine-nucleoside phosphorylase: RRU94_14875; purine-nucleoside phosphorylase: deoD; purine/pyrimidine-nucleoside phosphorylase: RRU94_20795.
- dGTP <=> dGMP. dGTP + H2O <=> dGMP + Diphosphate (R01855, EC 3.6.1.-). Catalysed by XTP/dITP diphosphohydrolase: RRU94_13565.
- Deoxyguanosine <=> dGMP. dGMP + H2O <=> Deoxyguanosine + Orthophosphate (R01968, EC 3.1.3.5). Catalysed by 5'-nucleotidase: RRU94_04680.
- Deoxyguanosine <=> Guanine. Deoxyguanosine + Orthophosphate <=> Guanine + 2-Deoxy-D-ribose 1-phosphate (R01969, EC 2.4.2.1). Catalysed by purine-nucleoside phosphorylase: RRU94_14875; purine-nucleoside phosphorylase: deoD.
- Dihydrofolate <=> Folate. Dihydrofolate + NAD+ <=> Folate + NADH + H+ (R02235, EC 1.5.1.3). Catalysed by dihydrofolate reductase: RRU94_15500.
- Folate <=> Tetrahydrofolate. Tetrahydrofolate + 2 NAD+ <=> Folate + 2 NADH + 2 H+ (R00937, EC 1.5.1.3). Catalysed by dihydrofolate reductase: RRU94_15500.
- Tetrahydrofolate <=> 10-Formyltetrahydrofolate. 10-Formyltetrahydrofolate + H2O <=> Formate + Tetrahydrofolate (R00944, EC 3.5.1.10). Catalysed by formyltetrahydrofolate deformylase: purU (RRU94_09565).
- Folinic acid <=> 5,10-Methenyltetrahydrofolate. ATP + Folinic acid + H+ <=> ADP + Orthophosphate + 5,10-Methenyltetrahydrofolate (R02301, EC 6.3.3.2). Catalysed by 5-formyltetrahydrofolate cyclo-ligase: RRU94_14465.
- Tetrahydrofolate <=> 10-Formyltetrahydrofolate. L-Methionyl-tRNA + 10-Formyltetrahydrofolate <=> Tetrahydrofolate + N-Formylmethionyl-tRNA (R03940, EC 2.1.2.9). Catalysed by methionyl-tRNA formyltransferase: fmt (RRU94_19855).
- Tetrahydrofolate <=> 5,10-Methenyltetrahydrofolate. 5'-Phosphoribosylglycinamide + 5,10-Methenyltetrahydrofolate + H2O <=> 5'-Phosphoribosyl-N-formylglycinamide + Tetrahydrofolate (R04326, EC 2.1.2.2). Catalysed by phosphoribosylglycinamide formyltransferase 1: purN.
- Folate <=> Tetrahydrofolate. Tetrahydrofolate + 2 NADP+ <=> Folate + 2 NADPH + 2 H+ (R00940, EC 1.5.1.3). Catalysed by dihydrofolate reductase: RRU94_15500.
- Dihydrofolate <=> Folate. Dihydrofolate + NADP+ <=> Folate + NADPH + H+ (R02236, EC 1.5.1.3). Catalysed by dihydrofolate reductase: RRU94_15500.
- Thiosulfate <=> Sulfite. Thiosulfate + Cyanide ion <=> Sulfite + Thiocyanate (R01931, EC 2.8.1.1). Catalysed by thiosulfate/3-mercaptopyruvate sulfurtransferase: RRU94_15430.
- Adenosine <=> Adenine. Adenosine + Orthophosphate <=> Adenine + alpha-D-Ribose 1-phosphate (R01561, EC 2.4.2.1). Catalysed by purine-nucleoside phosphorylase: RRU94_14875; purine-nucleoside phosphorylase: deoD; purine-nucleoside/S-methyl-5'-thioadenosine phosphorylase / adenosine deaminase: pgeF; purine/pyrimidine-nucleoside phosphorylase: RRU94_20795.
- AMP <=> Adenine. AMP + Diphosphate <=> Adenine + 5-Phospho-alpha-D-ribose 1-diphosphate (R00190, EC 2.4.2.7). Catalysed by adenine phosphoribosyltransferase: RRU94_13955.
- 3',5'-Cyclic AMP <=> AMP. 3',5'-Cyclic AMP + H2O <=> AMP (R00191, EC 3.1.4.17). Catalysed by 3',5'-cyclic-nucleotide phosphodiesterase: RRU94_23065.
- dATP <=> dADP. dATP + Pyruvate <=> dADP + Phosphoenolpyruvate (R01138, EC 2.7.1.40). Catalysed by pyruvate kinase: pyk.
- dADP <=> dAMP. ATP + dAMP <=> ADP + dADP (R01547, EC 2.7.4.3). Catalysed by adenylate kinase: RRU94_25340.
- dAMP <=> Deoxyadenosine. dAMP + H2O <=> Deoxyadenosine + Orthophosphate (R02088, EC 3.1.3.5). Catalysed by 5'-nucleotidase: RRU94_04680.
- Deoxyadenosine <=> Adenine. Deoxyadenosine + Orthophosphate <=> Adenine + 2-Deoxy-D-ribose 1-phosphate (R02557, EC 2.4.2.1). Catalysed by purine-nucleoside phosphorylase: RRU94_14875; purine-nucleoside phosphorylase: deoD.
- Methanesulfonic acid <=> Sulfite. Methanesulfonic acid + Reduced FMN + Oxygen <=> FMN + Sulfite + H2O + Formaldehyde (R10206, EC 1.14.14.34, 1.14.14.5). Catalysed by FMN reductase: ssuE (RRU94_05990), ssuE (RRU94_07840); alkanesulfonate monooxygenase: RRU94_07820, ssuD (RRU94_07920).
- L-Methionine <=> L-Methionine S-oxide. L-Methionine + Thioredoxin disulfide + H2O <=> L-Methionine S-oxide + Thioredoxin (R02025, EC 1.8.4.14). Catalysed by L-methionine (R)-S-oxide reductase: RRU94_13210.
- Cob(I)yrinate a,c diamide <=> Adenosyl cobyrinate a,c diamide. Cob(I)yrinate a,c diamide + ATP <=> Adenosyl cobyrinate a,c diamide + Triphosphate (R05220, EC 2.5.1.17). Catalysed by cob(I)alamin adenosyltransferase: RRU94_22415.
- 1-(5'-Phosphoribosyl)-5-amino-4-imidazolecarboxamide <=> 5-Amino-4-imidazolecarboxyamide. 1-(5'-Phosphoribosyl)-5-amino-4-imidazolecarboxamide + Diphosphate <=> 5-Amino-4-imidazolecarboxyamide + 5-Phospho-alpha-D-ribose 1-diphosphate (R04378, EC 2.4.2.7). Catalysed by adenine phosphoribosyltransferase: RRU94_13955.
- Hypoxanthine <=> Adenine. Adenine + H2O <=> Hypoxanthine + Ammonia (R01244, EC 3.5.4.2). Catalysed by adenine deaminase: RRU94_22890, ade (RRU94_24755).
- Hypoxanthine <=> Deoxyinosine. Deoxyinosine + Orthophosphate <=> Hypoxanthine + 2-Deoxy-D-ribose 1-phosphate (R02748, EC 2.4.2.1). Catalysed by purine-nucleoside phosphorylase: RRU94_14875; purine-nucleoside phosphorylase: deoD.
- IMP <=> Hypoxanthine. IMP + Diphosphate <=> Hypoxanthine + 5-Phospho-alpha-D-ribose 1-diphosphate (R01132, EC 2.4.2.8). Catalysed by hypoxanthine phosphoribosyltransferase: hpt.
- IMP <=> GMP. IMP + Ammonia + NADP+ <=> GMP + NADPH + H+ (R01134, EC 1.7.1.7). Catalysed by GMP reductase: guaC (RRU94_05405).
- Dimethylallyl diphosphate <=> tRNA containing 6-isopentenyladenosine. Dimethylallyl diphosphate + tRNA adenine <=> Diphosphate + tRNA containing 6-isopentenyladenosine (R01122, EC 2.5.1.75). Catalysed by tRNA dimethylallyltransferase: miaA (RRU94_19190).
- 3-Methyl-2-oxobutanoic acid <=> [Dihydrolipoyllysine-residue (2-methylpropanoyl)transferase] S-(2-methylpropanoyl)dihydrolipoyllysine. 3-Methyl-2-oxobutanoic acid + Enzyme N6-(lipoyl)lysine <=> [Dihydrolipoyllysine-residue (2-methylpropanoyl)transferase] S-(2-methylpropanoyl)dihydrolipoyllysine + CO2 (R01701, EC 1.2.4.4). Catalysed by 2-oxoisovalerate dehydrogenase E1 component subunit alpha: RRU94_14755; 2-oxoisovalerate dehydrogenase E1 component subunit beta: RRU94_14760.
- 2-Oxobutanoate <=> 2-(alpha-Hydroxypropyl)thiamine diphosphate. 2-Oxobutanoate + Thiamin diphosphate <=> 2-(alpha-Hydroxypropyl)thiamine diphosphate + CO2 (R10996, EC 1.2.4.4). Catalysed by 2-oxoisovalerate dehydrogenase E1 component subunit alpha: RRU94_14755; 2-oxoisovalerate dehydrogenase E1 component subunit beta: RRU94_14760.
- 2-(alpha-Hydroxypropyl)thiamine diphosphate <=> Enzyme N6-(S-propyldihydrolipoyl)lysine. 2-(alpha-Hydroxypropyl)thiamine diphosphate + Enzyme N6-(lipoyl)lysine <=> Enzyme N6-(S-propyldihydrolipoyl)lysine + Thiamin diphosphate (R10997, EC 1.2.4.4). Catalysed by 2-oxoisovalerate dehydrogenase E1 component subunit alpha: RRU94_14755; 2-oxoisovalerate dehydrogenase E1 component subunit beta: RRU94_14760.
- (S)-3-Methyl-2-oxopentanoic acid <=> [Dihydrolipoyllysine-residue (2-methylpropanoyl)transferase] S-(2-methylbutanoyl)dihydrolipoyllysine. (S)-3-Methyl-2-oxopentanoic acid + Enzyme N6-(lipoyl)lysine <=> [Dihydrolipoyllysine-residue (2-methylpropanoyl)transferase] S-(2-methylbutanoyl)dihydrolipoyllysine + CO2 (R04225, EC 1.2.4.4). Catalysed by 2-oxoisovalerate dehydrogenase E1 component subunit alpha: RRU94_14755; 2-oxoisovalerate dehydrogenase E1 component subunit beta: RRU94_14760.
- (S)-2-Methylbutanoyl-CoA <=> [Dihydrolipoyllysine-residue (2-methylpropanoyl)transferase] S-(2-methylbutanoyl)dihydrolipoyllysine. (S)-2-Methylbutanoyl-CoA + Enzyme N6-(dihydrolipoyl)lysine <=> CoA + [Dihydrolipoyllysine-residue (2-methylpropanoyl)transferase] S-(2-methylbutanoyl)dihydrolipoyllysine (R03174, EC 2.3.1.168). Catalysed by 2-oxoisovalerate dehydrogenase E2 component (dihydrolipoyl transacylase): RRU94_14765.
- alpha-D-Glucose <=> D-Fructose (R00878, EC 5.3.1.5). Catalysed by xylose isomerase: xylA (RRU94_03505), RRU94_17895.
- D-Fructose <=> D-Fructose 6-phosphate. ATP + D-Fructose <=> ADP + D-Fructose 6-phosphate (R00760, EC 2.7.1.4). Catalysed by fructokinase: RRU94_03020, RRU94_23925.
- D-Fructose 1-phosphate <=> Glycerone phosphate. D-Fructose 1-phosphate <=> Glycerone phosphate + D-Glyceraldehyde (R02568, EC 4.1.2.13). Catalysed by fructose-bisphosphate aldolase, class II: RRU94_09805.
- D-Fructose 1-phosphate <=> D-Fructose 1,6-bisphosphate. ATP + D-Fructose 1-phosphate <=> ADP + D-Fructose 1,6-bisphosphate (R13203, EC 2.7.1.56). Catalysed by 1-phosphofructokinase: pfkB (RRU94_13865).
- D-Fructose <=> D-Fructose 1-phosphate. Protein N(pi)-phospho-L-histidine + D-Fructose <=> Protein histidine + D-Fructose 1-phosphate (R03232, EC 2.7.1.202). Catalysed by fructose PTS system EIIBC or EIIC component: RRU94_13870.
- alpha-D-Glucose <=> beta-D-Glucose (R01602, EC 5.1.3.3). Catalysed by aldose 1-epimerase: RRU94_03515, RRU94_12350, RRU94_24575.
- beta-D-Glucose <=> beta-D-Glucose 6-phosphate. ATP + beta-D-Glucose <=> ADP + beta-D-Glucose 6-phosphate (R01600, EC 2.7.1.2). Catalysed by glucokinase: RRU94_02245, RRU94_14480.
- alpha-D-Glucose <=> Dextrin. Dextrin + H2O <=> D-Glucose + Dextrin (R01791, EC 3.2.1.10). Catalysed by oligo-1,6-glucosidase: RRU94_03790, RRU94_16250.
- alpha-D-Glucose 6-phosphate <=> alpha-D-Glucose. Protein N(pi)-phospho-L-histidine + D-Glucose <=> Protein histidine + alpha-D-Glucose 6-phosphate (R02738, EC 2.7.1.199). Catalysed by sugar PTS system EIIA component: RRU94_08895; glucose PTS system EIICBA or EIICB component: ptsG (RRU94_02260), ptsG (RRU94_22965).
- CTP <=> CMP. CTP + H2O <=> CMP + Diphosphate (R00515, EC 3.6.1.-). Catalysed by nucleoside triphosphate pyrophosphatase: RRU94_13750.
- CMP <=> Cytidine. CMP + H2O <=> Cytidine + Orthophosphate (R00511, EC 3.1.3.5). Catalysed by 5'-nucleotidase: RRU94_04680.
- Cytidine <=> Uridine. Cytidine + H2O <=> Uridine + Ammonia (R01878, EC 3.5.4.5). Catalysed by cytidine deaminase: RRU94_14285.
- Cytidine <=> Cytosine. Cytidine + Orthophosphate <=> Cytosine + alpha-D-Ribose 1-phosphate (R02296, EC 2.4.2.2). Catalysed by pyrimidine-nucleoside phosphorylase: RRU94_14880; purine/pyrimidine-nucleoside phosphorylase: RRU94_20795.
- CMP <=> Cytidine. ATP + Cytidine <=> ADP + CMP (R00513, EC 2.7.1.48). Catalysed by uridine kinase: udk (RRU94_14070).
- CMP <=> Cytidine. UTP + Cytidine <=> UDP + CMP (R00516). Catalysed by uridine kinase: udk.
- CMP <=> Cytidine. GTP + Cytidine <=> GDP + CMP (R00517, EC 2.7.1.48). Catalysed by uridine kinase: udk.
- CMP <=> Cytidine. dATP + Cytidine <=> dADP + CMP (R01548). Catalysed by uridine kinase: udk.
- CMP <=> Cytidine. dGTP + Cytidine <=> dGDP + CMP (R02091). Catalysed by uridine kinase: udk.
- CMP <=> Cytidine. dCTP + Cytidine <=> dCDP + CMP (R02371). Catalysed by uridine kinase: udk.
- CMP <=> Cytidine. dUTP + Cytidine <=> dUDP + CMP (R02372). Catalysed by uridine kinase: udk.
- CDP <=> CMP. ATP + CMP <=> ADP + CDP (R00512, EC 2.7.4.25). Catalysed by CMP/dCMP kinase: cmk (RRU94_15050).
- dUDP <=> dUMP. ATP + dUMP <=> ADP + dUDP (R02098, EC 2.7.4.9). Catalysed by dTMP kinase: tmk.
- dUMP <=> dCMP. dCMP + H2O <=> dUMP + Ammonia (R01663, EC 3.5.4.12). Catalysed by dCMP deaminase: RRU94_14150.
- D-Lysine <=> 6-Amino-2-oxohexanoate. D-Lysine + 2-Oxo acid <=> 6-Amino-2-oxohexanoate + D-Amino acid (R02851, EC 2.6.1.21). Catalysed by D-alanine transaminase: dat.
- Cadaverine <=> 5-Aminopentanal. Cadaverine + H2O + Oxygen <=> 5-Aminopentanal + Ammonia + Hydrogen peroxide (R06740, EC 1.4.3.21). Catalysed by primary-amine oxidase: RRU94_06070.
- D-Serine <=> Pyruvate. D-Serine <=> Pyruvate + Ammonia (R00221, EC 4.3.1.18). Catalysed by D-serine dehydratase: RRU94_18090.
- L-Serine <=> Dehydroalanine. L-Serine <=> Dehydroalanine + H2O (R00590, EC 4.3.1.17). Catalysed by L-serine dehydratase: sdaAA.
- L-Serine <=> 5,10-Methylenetetrahydromethanopterin. L-Serine + 5,6,7,8-Tetrahydromethanopterin <=> 5,10-Methylenetetrahydromethanopterin + Glycine + H2O (R09099, EC 2.1.2.1). Catalysed by glycine hydroxymethyltransferase: glyA.
- D-Glycerate <=> 2-Hydroxy-3-oxopropanoate. D-Glycerate + NAD+ <=> 2-Hydroxy-3-oxopropanoate + NADH + H+ (R01745, EC 1.1.1.60). Catalysed by 2-hydroxy-3-oxopropionate reductase: garR (RRU94_02975).
- D-Glycerate <=> 2-Hydroxy-3-oxopropanoate. D-Glycerate + NADP+ <=> 2-Hydroxy-3-oxopropanoate + NADPH + H+ (R01747, EC 1.1.1.60). Catalysed by 2-hydroxy-3-oxopropionate reductase: garR.
- Uroporphyrinogen I <=> Coproporphyrinogen I. Uroporphyrinogen I <=> Coproporphyrinogen I + 4 CO2 (R04972, EC 4.1.1.37). Catalysed by uroporphyrinogen decarboxylase: hemE.
- Heme <=> Heme O. Heme + H2O + trans,trans-Farnesyl diphosphate <=> Heme O + Diphosphate (R07411, EC 2.5.1.141). Catalysed by heme o synthase: cyoE (RRU94_20195).
- Heme O <=> Heme A. Heme O + H2O + 2 Acceptor <=> Heme A + 2 Reduced acceptor (R07412, EC 1.17.99.9). Catalysed by heme a synthase: RRU94_20200.
- L-Proline <=> Hydroxyproline. L-Proline + 2-Oxoglutarate + Oxygen <=> Hydroxyproline + Succinate + CO2 (R01252, EC 1.14.11.2). Catalysed by prolyl 4-hydroxylase: RRU94_06815.
- Hydroxyproline <=> L-1-Pyrroline-3-hydroxy-5-carboxylate. Hydroxyproline + NAD+ <=> L-1-Pyrroline-3-hydroxy-5-carboxylate + NADH + H+ (R03291, EC 1.5.1.2). Catalysed by pyrroline-5-carboxylate reductase: proC.
- Hydroxyproline <=> L-1-Pyrroline-3-hydroxy-5-carboxylate. Hydroxyproline + NADP+ <=> L-1-Pyrroline-3-hydroxy-5-carboxylate + NADPH + H+ (R03293, EC 1.5.1.2). Catalysed by pyrroline-5-carboxylate reductase: proC.
- alpha-D-Ribose 1-phosphate <=> D-Ribose 5-phosphate (R01057, EC 5.4.2.2, 5.4.2.7). Catalysed by phosphoglucomutase: RRU94_21690; phosphopentomutase: deoB (RRU94_14870).
- UMP <=> UTP. UTP + H2O <=> UMP + Diphosphate (R00662, EC 3.6.1.-). Catalysed by nucleoside triphosphate pyrophosphatase: RRU94_13750.
- UMP <=> Uridine. UMP + H2O <=> Uridine + Orthophosphate (R00963, EC 3.1.3.5). Catalysed by 5'-nucleotidase: RRU94_04680.
- UMP <=> Uracil. UMP + Diphosphate <=> Uracil + 5-Phospho-alpha-D-ribose 1-diphosphate (R00966, EC 2.4.2.9). Catalysed by uracil phosphoribosyltransferase: upp (RRU94_09890); pyrimidine operon attenuation protein / uracil phosphoribosyltransferase: pyrR (RRU94_19945).
- UMP <=> Uridine. UTP + Uridine <=> UDP + UMP (R00967). Catalysed by uridine kinase: udk.
- UMP <=> Uridine. GTP + Uridine <=> GDP + UMP (R00968, EC 2.7.1.48). Catalysed by uridine kinase: udk.
- UMP <=> Uridine. ITP + Uridine <=> IDP + UMP (R00970). Catalysed by uridine kinase: udk.
- UMP <=> Uridine. dGTP + Uridine <=> dGDP + UMP (R01880). Catalysed by uridine kinase: udk.
- UMP <=> Uridine. dTTP + Uridine <=> dTDP + UMP (R02097). Catalysed by uridine kinase: udk.
- UMP <=> Uridine. dCTP + Uridine <=> dCDP + UMP (R02327). Catalysed by uridine kinase: udk.
- UMP <=> Uridine. dUTP + Uridine <=> dUDP + UMP (R02332). Catalysed by uridine kinase: udk.
- Thiamin diphosphate <=> Thiamin monophosphate. Thiamin diphosphate + H2O <=> Thiamin monophosphate + Orthophosphate (R00615, EC 3.6.1.-). Catalysed by ribosome biogenesis GTPase / thiamine phosphate phosphatase: rsgA.
- Thiamin diphosphate <=> Thiamin triphosphate. Thiamin diphosphate + ADP <=> Thiamin triphosphate + AMP (R11319, EC 2.7.4.3). Catalysed by adenylate kinase: RRU94_25340.
- Inositol 1-phosphate <=> myo-Inositol. Inositol 1-phosphate + H2O <=> myo-Inositol + Orthophosphate (R01185, EC 3.1.3.25). Catalysed by myo-inositol-1(or 4)-monophosphatase: RRU94_20260, RRU94_23830.

This pathway is Metabolic pathways - Domibacillus sp. DTU_2020_1001157_1_SI_ALB_TIR_016.
KEGG pathway dom01100
